Terpenoid backbone biosynthesis in Carnobacterium maltaromaticum
Subsystem of Carnobacterium_maltaromaticum_S41_bc36_testmultiplegenomes (TheMEMOLab/SalmonMicrobialGenomeAtlas_SMGA), a genome-scale metabolic model of Carnobacterium maltaromaticum. It holds 9 reactions and 15 genes.

1. 1-deoxy-D-xylulose reductoisomerase, reversible
   1-deoxy-D-xylulose 5-phosphate + proton + Nicotinamide adenine dinucleotide phosphate - reduced <-> 2-C-methyl-D-erythritol 4-phosphate + Nicotinamide adenine dinucleotide phosphate  (cytosol)
   Genes: Carnobacterium_maltaromaticum_S41_bc36__testmultiplegenomes.RAST.CDS.2196 or Carnobacterium_maltaromaticum_S41_bc36__testmultiplegenomes.RAST.CDS.2195

2. 2-C-methyl-D-erythritol 4-phosphate cytidylyltransferase, EC 2.7.7.60
   2-C-methyl-D-erythritol 4-phosphate + CTP + proton -> 4-(cytidine 5-diphospho)-2-C-methyl-D-erythritol + Diphosphate  (cytosol)
   Genes: Carnobacterium_maltaromaticum_S41_bc36__testmultiplegenomes.RAST.CDS.874 or Carnobacterium_maltaromaticum_S41_bc36__testmultiplegenomes.RAST.CDS.3166 or Carnobacterium_maltaromaticum_S41_bc36__testmultiplegenomes.RAST.CDS.3657 or Carnobacterium_maltaromaticum_S41_bc36__testmultiplegenomes.RAST.CDS.408 or Carnobacterium_maltaromaticum_S41_bc36__testmultiplegenomes.RAST.CDS.791 or Carnobacterium_maltaromaticum_S41_bc36__testmultiplegenomes.RAST.CDS.542 or Carnobacterium_maltaromaticum_S41_bc36__testmultiplegenomes.RAST.CDS.3998 or Carnobacterium_maltaromaticum_S41_bc36__testmultiplegenomes.RAST.CDS.2697 or Carnobacterium_maltaromaticum_S41_bc36__testmultiplegenomes.RAST.CDS.4136 or Carnobacterium_maltaromaticum_S41_bc36__testmultiplegenomes.RAST.CDS.3606

3. geranylgeranyltranstransferase, EC 2.5.1.81
   2-trans,6-trans,10-trans-geranylgeranyl diphosphate(3-) + Isopentenyl diphosphate -> all-trans-Pentaprenyl diphosphate + Diphosphate  (cytosol)
   Genes: Carnobacterium_maltaromaticum_S41_bc36__testmultiplegenomes.RAST.CDS.3986 or Carnobacterium_maltaromaticum_S41_bc36__testmultiplegenomes.RAST.CDS.3987

4. trans-pentaprenyltranstransferase, EC 2.5.1.-
   Isopentenyl diphosphate + all-trans-Pentaprenyl diphosphate -> all-trans-Hexaprenyl diphosphate + Diphosphate  (cytosol)
   Genes: Carnobacterium_maltaromaticum_S41_bc36__testmultiplegenomes.RAST.CDS.3986 or Carnobacterium_maltaromaticum_S41_bc36__testmultiplegenomes.RAST.CDS.3987

5. trans-hexaprenyltranstransferase, EC 2.5.1.-
   all-trans-Hexaprenyl diphosphate + Isopentenyl diphosphate -> all-trans-Heptaprenyl diphosphate + Diphosphate  (cytosol)
   Genes: Carnobacterium_maltaromaticum_S41_bc36__testmultiplegenomes.RAST.CDS.3986 and Carnobacterium_maltaromaticum_S41_bc36__testmultiplegenomes.RAST.CDS.3987

6. all-trans-Heptaprenyltransferase
   all-trans-Heptaprenyl diphosphate + Isopentenyl diphosphate -> all-trans-Octaprenyl diphosphate + Diphosphate  (cytosol)

7. di-trans,poly-cis-Decaprenyl-diphosphate:isopentenyl-diphosphate
   7 Isopentenyl diphosphate + trans,trans,cis-Geranylgeranyl diphosphate -> 7 Diphosphate + Undecaprenyl diphosphate  (cytosol)

8. 2-C-methyl-D-erythritol 2,4-cyclodiphosphate synthase, EC 4.6.1.12
   2-phospho-4-(cytidine 5-diphospho)-2-C-methyl-D-erythritol -> 2-C-methyl-D-erythritol 2,4-cyclodiphosphate + CMP  (cytosol)
   Genes: Carnobacterium_maltaromaticum_S41_bc36__testmultiplegenomes.RAST.CDS.3997

9. prenyl transferase
   Farnesyl diphosphate + 4 Isopentenyl diphosphate -> all-trans-Heptaprenyl diphosphate + 4 Diphosphate  (cytosol)
   Genes: Carnobacterium_maltaromaticum_S41_bc36__testmultiplegenomes.RAST.CDS.3986 or Carnobacterium_maltaromaticum_S41_bc36__testmultiplegenomes.RAST.CDS.3987